Metabolic pathways - Gossypium raimondii (part 8 of 14)
KEGG pathway gra01100
Organism: Gossypium raimondii (Eukaryotes > Plants > Eudicots > Mallow family)
Genes are placed on KEGG's reference pathway by orthology. The organism may not use every step.

Further reactions
* (GlcNAc)3 (Man)5 (Asn)1 <=> (GlcNAc)3 (Man)3 (Asn)1. G00013 + 2 H2O <=> G00014 + 2 alpha-D-Mannose (R05984, EC 3.2.1.114). Catalysed by alpha-mannosidase II: 105768375, 105798286.
* (GlcNAc)3 (Man)3 (Asn)1 <=> (GlcNAc)4 (Man)3 (Asn)1. UDP-N-acetyl-D-glucosamine + G00014 <=> UDP + G00015 (R05985, EC 2.4.1.143). Catalysed by alpha-1,6-mannosyl-glycoprotein beta-1,2-N-acetylglucosaminyltransferase: 105802965, 105803412.
* (GlcNAc)4 (Man)3 (Asn)1 <=> (GlcNAc)5 (Man)3 (Asn)1. UDP-N-acetyl-D-glucosamine + G00015 <=> UDP + G00019 (R05986, EC 2.4.1.144). Catalysed by beta-1,4-mannosyl-glycoprotein beta-1,4-N-acetylglucosaminyltransferase: 105764296, 105765967, 105780087, 105780677, 105785822, 105798368.
* Heparan sulfate <=> (GlcA)2 (GlcN)1 (GlcNAc)1 (LIdoA)1 (S)4. Heparan sulfate + H2O <=> Heparan sulfate + G13034 (R07811, EC 3.2.1.166). Catalysed by heparanase: 105764689, 105772991, 105775698, 105775737, 105784888, 105784980, 105791045, 105793016, 105797371, 105800791.
* (GlcA)2 (GlcN)1 (GlcNAc)1 (S)2 <=> (GlcA)2 (GlcNAc)2 (S)2. Acetyl-CoA + G13037 <=> CoA + G13038 (R07815, EC 2.3.1.78). Catalysed by heparan-alpha-glucosaminide N-acetyltransferase: 105761053, 105764082, 105780605, 105787270, 105797713.
* (GlcA)2 (GlcNAc)2 (S)2 <=> (GlcA)2 (GlcNAc)1 (S)2. G13038 + H2O <=> G13039 + N-Acetyl-D-glucosamine (R07816, EC 3.2.1.50). Catalysed by alpha-N-acetylglucosaminidase: 105788290, 105791755.
* 5-Carboxy-2-pentenoyl-CoA <=> (3S)-3-Hydroxyadipyl-CoA. 5-Carboxy-2-pentenoyl-CoA + H2O <=> (3S)-3-Hydroxyadipyl-CoA (R06942, EC 4.2.1.17). Catalysed by enoyl-CoA hydratase: 105797214.
* (3S)-3-Hydroxyadipyl-CoA <=> 3-Oxoadipyl-CoA. (3S)-3-Hydroxyadipyl-CoA + NAD+ <=> 3-Oxoadipyl-CoA + NADH + H+ (R06941, EC 1.1.1.157). Catalysed by 3-hydroxybutyryl-CoA dehydrogenase: 105778930.
* 3,4-Dihydroxy-L-phenylalanine <=> 4,5-seco-Dopa. 3,4-Dihydroxy-L-phenylalanine + Oxygen <=> 4,5-seco-Dopa (R08836, EC 1.13.11.-). Catalysed by 4,5-DOPA dioxygenase extradiol: 105779506.
* (2S,3R)-3-Hydroxybutane-1,2,3-tricarboxylate <=> Succinate. (2S,3R)-3-Hydroxybutane-1,2,3-tricarboxylate <=> Pyruvate + Succinate (R00409, EC 4.1.3.30). Catalysed by isocitrate/methylisocitrate lyase: 105782985, 105794296.
* Oxaloacetate <=> Phosphoenolpyruvate. ATP + Oxaloacetate <=> ADP + Phosphoenolpyruvate + CO2 (R00341, EC 4.1.1.49). Catalysed by phosphoenolpyruvate carboxykinase (ATP): 105763500, 105787729, 105804096.
* N-Acetyl-L-citrulline <=> L-Citrulline. N-Acetyl-L-citrulline + H2O <=> Acetate + L-Citrulline (R09107, EC 3.5.1.16). Catalysed by acetylornithine deacetylase: 105789346.
* Indoleglycerol phosphate <=> Indole. Indoleglycerol phosphate <=> Indole + D-Glyceraldehyde 3-phosphate (R02340, EC 4.2.1.20). Catalysed by tryptophan synthase alpha chain: 105792283; tryptophan synthase beta chain: 105782565, 105782566; tryptophan synthase beta chain: 105803630.
* Acetate <=> Acetyl-CoA. ATP + Acetate + CoA <=> AMP + Diphosphate + Acetyl-CoA (R00235, EC 6.2.1.1). Catalysed by acetyl-CoA synthetase: 105772620, 105780292; acetate/butyrate---CoA ligase: 105777138, 105796889, 105796890, 105798883.
* Formate + Tetrahydrofolate <=> 10-Formyltetrahydrofolate. Tetrahydrofolate + Formate + ATP <=> ADP + Orthophosphate + 10-Formyltetrahydrofolate (R00943, EC 6.3.4.3). Catalysed by formate--tetrahydrofolate ligase: 105779835.
* 5,10-Methylenetetrahydrofolate <=> 5-Methyltetrahydrofolate. 5-Methyltetrahydrofolate + NAD+ <=> 5,10-Methylenetetrahydrofolate + NADH + H+ (R07168, EC 1.5.1.54). Catalysed by methylenetetrahydrofolate reductase (NADH): 105777284, 105800384.
* 2-Oxo-3-hydroxy-4-phosphobutanoate <=> O-Phospho-4-hydroxy-L-threonine. O-Phospho-4-hydroxy-L-threonine + 2-Oxoglutarate <=> 2-Oxo-3-hydroxy-4-phosphobutanoate + L-Glutamate (R05085, EC 2.6.1.52). Catalysed by phosphoserine aminotransferase: 105800558.
* Pyridoxine phosphate <=> Pyridoxal phosphate. Pyridoxine phosphate + Oxygen <=> Hydrogen peroxide + Pyridoxal phosphate (R00278, EC 1.4.3.5). Catalysed by pyridoxamine 5'-phosphate oxidase: 105795816.
* D-Glyceraldehyde 3-phosphate <=> 3-Phospho-D-glycerate. D-Glyceraldehyde 3-phosphate + NADP+ + H2O <=> 3-Phospho-D-glycerate + NADPH + H+ (R01058, EC 1.2.1.9). Catalysed by glyceraldehyde-3-phosphate dehydrogenase (NADP+): 105767541, 105768739, 105769192.
* 2-trans,6-trans-Farnesal <=> Farnesoic acid. 2-trans,6-trans-Farnesal + NAD+ + H2O <=> Farnesoic acid + NADH + H+ (R08146, EC 1.2.1.3). Catalysed by aldehyde dehydrogenase (NAD+): 105764264, 105765714, 105768632, 105768765, 105771253, 105773428, 105779810, 105787498, 105796901, 105797162.
* Carbamoyl phosphate <=> N-Carbamoyl-L-aspartate. Carbamoyl phosphate + L-Aspartate <=> Orthophosphate + N-Carbamoyl-L-aspartate (R01397, EC 2.1.3.2). Catalysed by aspartate carbamoyltransferase catalytic subunit: 105768480.
* N-Carbamoyl-L-aspartate <=> (S)-Dihydroorotate. (S)-Dihydroorotate + H2O <=> N-Carbamoyl-L-aspartate (R01993, EC 3.5.2.3). Catalysed by dihydroorotase: 105802364.
* (S)-Dihydroorotate <=> Orotate. (S)-Dihydroorotate + Quinone <=> Orotate + Hydroquinone (R01868, EC 1.3.5.2). Catalysed by dihydroorotate dehydrogenase: 105794978.
* Orotate + 5-Phospho-alpha-D-ribose 1-diphosphate <=> Orotidine 5'-phosphate. Orotidine 5'-phosphate + Diphosphate <=> Orotate + 5-Phospho-alpha-D-ribose 1-diphosphate (R01870, EC 2.4.2.10). Catalysed by uridine monophosphate synthetase: 105768350, 105783069.
* Orotidine 5'-phosphate <=> UMP. Orotidine 5'-phosphate <=> UMP + CO2 (R00965, EC 4.1.1.23). Catalysed by uridine monophosphate synthetase: 105768350, 105783069.
* Starch <=> Maltodextrin. Starch + n H2O <=> (n+1) Maltodextrin (R11261, EC 3.2.1.68). Catalysed by isoamylase: 105769570, 105779770, 105803085.
* L-Threonine <=> 2-Oxobutanoate. L-Threonine <=> 2-Oxobutanoate + Ammonia (R00996, EC 4.3.1.19). Catalysed by threonine dehydratase: 105767661, 105799721.
* L-Tyrosine <=> Tyramine. L-Tyrosine <=> Tyramine + CO2 (R00736, EC 4.1.1.28). Catalysed by aromatic-L-amino-acid/L-tryptophan decarboxylase: 105774012, 105775561, 105781176, 105788558, 105798535.
* D-Fructose 6-phosphate <=> D-Glucosamine 6-phosphate. L-Glutamine + D-Fructose 6-phosphate <=> L-Glutamate + D-Glucosamine 6-phosphate (R00768, EC 2.6.1.16). Catalysed by glutamine---fructose-6-phosphate transaminase (isomerizing): 105763783, 105780401.
* (2R)-3-Sulfolactate <=> 3-Sulfopyruvate. (2R)-3-Sulfolactate + NAD+ <=> 3-Sulfopyruvate + NADH + H+ (R07136, EC 1.1.1.37). Catalysed by malate dehydrogenase: 105762413, 105777427, 105796729, 105800362; malate dehydrogenase: 105766386, 105778421, 105786046, 105787721, 105787934, 105788417, 105802055.
* O-Phospho-L-homoserine <=> L-Threonine. O-Phospho-L-homoserine + H2O <=> L-Threonine + Orthophosphate (R01466, EC 4.2.3.1). Catalysed by threonine synthase: 105769017, 105774633, 105776805.
* 8-Amino-7-(carboxyamino)nonanoate <=> Dethiobiotin. 8-Amino-7-(carboxyamino)nonanoate + ATP <=> Dethiobiotin + ADP + Orthophosphate (R12934, EC 6.3.3.3). Catalysed by bifunctional dethiobiotin synthetase / spermidine---8-amino-7-oxononanoate transaminase: 105783477.
* Formononetin <=> 2'-Hydroxyformononetin. Formononetin + [Reduced NADPH---hemoprotein reductase] + Oxygen <=> 2'-Hydroxyformononetin + [Oxidized NADPH---hemoprotein reductase] + H2O (R06560, EC 1.14.14.89, 1.14.14.90). Catalysed by isoflavone/4'-methoxyisoflavone 2'-hydroxylase: 105763176, 105789260.
* N-Acetyl-alpha-D-galactosamine 1-phosphate <=> UDP-N-acetyl-D-galactosamine. UTP + N-Acetyl-alpha-D-galactosamine 1-phosphate <=> Diphosphate + UDP-N-acetyl-D-galactosamine (R10183, EC 2.7.7.83). Catalysed by UDP-N-acetylglucosamine/UDP-N-acetylgalactosamine diphosphorylase: 105763077.
* Testosterone <=> Dihydrotestosterone. Dihydrotestosterone + NADP+ <=> Testosterone + NADPH + H+ (R02497, EC 1.3.1.22). Catalysed by 3-oxo-5-alpha-steroid 4-dehydrogenase 3 / polyprenol reductase: 105766738, 105778158, 105787490.
* 1D-myo-Inositol 1,3,4,5-tetrakisphosphate <=> 1D-myo-Inositol 1,3,4-trisphosphate. 1D-myo-Inositol 1,3,4,5-tetrakisphosphate + H2O <=> 1D-myo-Inositol 1,3,4-trisphosphate + Orthophosphate (R03430, EC 3.1.3.56). Catalysed by type I inositol polyphosphate 5-phosphatase IP5P1/2: 105791958.
* 1D-myo-Inositol 1,3,4-trisphosphate <=> D-myo-Inositol 3,4-bisphosphate. 1D-myo-Inositol 1,3,4-trisphosphate + H2O <=> D-myo-Inositol 3,4-bisphosphate + Orthophosphate (R03427, EC 3.1.3.57). Catalysed by 3'(2'), 5'-bisphosphate nucleotidase / inositol polyphosphate 1-phosphatase: 105777076, 105798049, 105798241.
* 1D-myo-Inositol 3-phosphate <=> myo-Inositol. 1D-myo-Inositol 3-phosphate + H2O <=> myo-Inositol + Orthophosphate (R01187, EC 3.1.3.25). Catalysed by myo-inositol-1(or 4)-monophosphatase: 105769302, 105769303; inositol-phosphate phosphatase / L-galactose 1-phosphate phosphatase: 105769546, 105776961; inositol-phosphate phosphatase / L-galactose 1-phosphate phosphatase / histidinol-phosphatase: 105795327.
* L-Arginine <=> Agmatine. L-Arginine <=> Agmatine + CO2 (R00566, EC 4.1.1.19). Catalysed by arginine decarboxylase: 105780644, 105785372, 105795358.
* N4-Acetylaminobutanal <=> 4-Acetamidobutanoate. N4-Acetylaminobutanal + NAD+ + H2O <=> 4-Acetamidobutanoate + NADH + H+ (R05050, EC 1.2.1.3). Catalysed by aldehyde dehydrogenase (NAD+): 105764264, 105765714, 105768632, 105768765, 105771253, 105773428, 105779810, 105787498, 105796901, 105797162; aldehyde dehydrogenase family 7 member A1: 105773235.
* 5-Hydroxy-L-tryptophan <=> Serotonin. 5-Hydroxy-L-tryptophan <=> Serotonin + CO2 (R02701, EC 4.1.1.28). Catalysed by aromatic-L-amino-acid/L-tryptophan decarboxylase: 105774012, 105775561, 105781176, 105788558, 105798535.
* 3,4-Dihydroxy-L-phenylalanine <=> Dopamine. 3,4-Dihydroxy-L-phenylalanine <=> Dopamine + CO2 (R02080, EC 4.1.1.28). Catalysed by aromatic-L-amino-acid/L-tryptophan decarboxylase: 105774012, 105775561, 105781176, 105788558, 105798535.
* Adenylyl sulfate <=> 3'-Phosphoadenylyl sulfate. ATP + Adenylyl sulfate <=> ADP + 3'-Phosphoadenylyl sulfate (R00509, EC 2.7.1.25). Catalysed by adenylylsulfate kinase: 105763451, 105781884, 105787676, 105804030; 3'-phosphoadenosine 5'-phosphosulfate synthase: 105768942, 105796687, 105797763.
* 2,5-Dioxopentanoate <=> 2-Oxoglutarate. 2,5-Dioxopentanoate + NADP+ + H2O <=> 2-Oxoglutarate + NADPH + H+ (R00264, EC 1.2.1.3). Catalysed by aldehyde dehydrogenase (NAD+): 105764264, 105765714, 105768632, 105768765, 105771253, 105773428, 105779810, 105787498, 105796901, 105797162.
* GMP <=> Guanosine. GMP + H2O <=> Guanosine + Orthophosphate (R01227, EC 3.1.3.5). Catalysed by 5'/3'-nucleotidase: 105774531, 105774602, 105777014, 105784739, 105784740.
* Canthaxanthin <=> Phoenicoxanthin. Canthaxanthin + 2 Reduced ferredoxin + H+ + Oxygen <=> Phoenicoxanthin + 2 Oxidized ferredoxin + H2O (R07568, EC 1.14.15.24). Catalysed by beta-carotene 3-hydroxylase: 105765256, 105765515, 105800132.
* Phoenicoxanthin <=> Astaxanthin. Phoenicoxanthin + 2 Reduced ferredoxin + H+ + Oxygen <=> Astaxanthin + 2 Oxidized ferredoxin + H2O (R07572, EC 1.14.15.24). Catalysed by beta-carotene 3-hydroxylase: 105765256, 105765515, 105800132.
* L-Arogenate <=> L-Tyrosine. L-Arogenate + NADP+ <=> L-Tyrosine + CO2 + NADPH + H+ (R00733, EC 1.3.1.78). Catalysed by arogenate dehydrogenase (NADP+), plant: 105766784, 105799414.
* alpha-D-Glucose 6-phosphate <=> D-Glucose 1-phosphate. D-Glucose 1-phosphate <=> alpha-D-Glucose 6-phosphate (R00959, EC 5.4.2.2). Catalysed by phosphoglucomutase: 105765587, 105780227, 105785679.
* Phosphatidyl-N-methylethanolamine <=> Phosphatidyl-N-dimethylethanolamine. S-Adenosyl-L-methionine + Phosphatidyl-N-methylethanolamine <=> S-Adenosyl-L-homocysteine + Phosphatidyl-N-dimethylethanolamine (R03424, EC 2.1.1.71). Catalysed by phosphatidyl-N-methylethanolamine N-methyltransferase: 105774093.
* Phosphatidyl-N-dimethylethanolamine <=> Phosphatidylcholine. S-Adenosyl-L-methionine + Phosphatidyl-N-dimethylethanolamine <=> S-Adenosyl-L-homocysteine + Phosphatidylcholine (R01320, EC 2.1.1.71). Catalysed by phosphatidyl-N-methylethanolamine N-methyltransferase: 105774093.
* L-Glutamate 5-semialdehyde <=> L-Glutamate. L-Glutamate 5-semialdehyde + NADP+ + H2O <=> L-Glutamate + NADPH + H+ (R13148, EC 1.2.1.88). Catalysed by 1-pyrroline-5-carboxylate dehydrogenase: 105788395.
* D-Mannose <=> D-Mannose 6-phosphate. ATP + D-Mannose <=> ADP + D-Mannose 6-phosphate (R01326, EC 2.7.1.1). Catalysed by hexokinase: 105771256, 105772824, 105772876, 105774979, 105782289, 105783629, 105799063, 105802248.
* Lactosylceramide <=> Globotriaosylceramide. UDP-D-galactose + Lactosylceramide <=> UDP + Globotriaosylceramide (R05960, EC 2.4.1.228). Catalysed by lactosylceramide 4-alpha-galactosyltransferase: 105774702, 105778472, 105780720, 105780980, 105799938.
* UDP-glucuronate <=> UDP-D-galacturonate (R01385, EC 5.1.3.6). Catalysed by UDP-glucuronate 4-epimerase: 105777239, 105779570, 105790333, 105791651, 105792115, 105792829, 105796487, 105797592, 105802593, 105804054.
* Hexadecanoic acid <=> Palmitoyl-CoA. ATP + Hexadecanoic acid + CoA <=> AMP + Palmitoyl-CoA + Diphosphate (R01280, EC 6.2.1.3). Catalysed by long-chain-fatty-acid---CoA ligase: 105762278, 105766178, 105770725, 105773311, 105774566, 105774574, 105777290, 105786074, 105788226, 105790183, 105794974, 105798576, 105801938.
* Ubiquinone + NADH + H+ => Ubiquinol + NAD+. Ubiquinone + NADH + H+ + 4 H+ <=> Ubiquinol + NAD+ + 4 H+ (R11945, EC 7.1.1.2). Catalysed by NADH-ubiquinone oxidoreductase chain 1: nad1 (27429634); NADH-ubiquinone oxidoreductase chain 2: nad2 (27429583); NADH-ubiquinone oxidoreductase chain 3: nad3 (27429577); NADH-ubiquinone oxidoreductase chain 4: nad4 (27429575), nad4 (27429623); NADH-ubiquinone oxidoreductase chain 4L: nad4L (27429606); NADH-ubiquinone oxidoreductase chain 5: nad5 (27429635); NADH-ubiquinone oxidoreductase chain 6: nad6 (27429631); NADH dehydrogenase (ubiquinone) Fe-S protein 1: 105800350, 105801204; NADH dehydrogenase (ubiquinone) Fe-S protein 2: nad7 (27429579); NADH dehydrogenase (ubiquinone) Fe-S protein 3: nad9 (27429574), nad9 (27429622); NADH dehydrogenase (ubiquinone) Fe-S protein 7: 105772301, 105804198; NADH dehydrogenase (ubiquinone) Fe-S protein 8: 105782953, 105795304; NADH dehydrogenase (ubiquinone) flavoprotein 1: 105764330, 105791265; NADH dehydrogenase (ubiquinone) flavoprotein 2: 105766628, 105790482; NAD(P)H-quinone oxidoreductase subunit 1: ndhA (11538580); NAD(P)H-quinone oxidoreductase subunit 2: ndhB (11538524), ndhB (11538588), 128038568; NAD(P)H-quinone oxidoreductase subunit 3: ndhC (11538493); NAD(P)H-quinone oxidoreductase subunit 4: ndhD (11538532), 128038813; NAD(P)H-quinone oxidoreductase subunit 4L: ndhE (11538575); NAD(P)H-quinone oxidoreductase subunit 5: ndhF (11538536); NAD(P)H-quinone oxidoreductase subunit 6: ndhG (11538586); NAD(P)H-quinone oxidoreductase subunit H: ndhH (11538572), 128038814; NAD(P)H-quinone oxidoreductase subunit I: ndhI (11538583); NAD(P)H-quinone oxidoreductase subunit J: ndhJ (11538490), 128038556; NAD(P)H-quinone oxidoreductase subunit K: ndhK (11538491), 128035967, 128038492, 128038523, 128038744, 128038872.
* Ubiquinone + Succinate <=> Ubiquinol + Fumarate (R13223, EC 1.3.5.1). Catalysed by succinate dehydrogenase (ubiquinone) flavoprotein subunit: 105763285, 105787544; succinate dehydrogenase (ubiquinone) iron-sulfur subunit: 105763698, 105769320, 105780036.
* D-Ribose 5-phosphate <=> 5-Phospho-alpha-D-ribose 1-diphosphate. ATP + D-Ribose 5-phosphate <=> AMP + 5-Phospho-alpha-D-ribose 1-diphosphate (R01049, EC 2.7.6.1). Catalysed by ribose-phosphate pyrophosphokinase: 105765025, 105779817, 105791957.
* (Glc)3 (GlcNAc)2 (Man)9 (PP-Dol)1 + Protein asparagine <=> Dolichyl diphosphate + (Glc)3 (GlcNAc)2 (Man)9 (Asn)1. Protein asparagine + G00008 <=> Dolichyl diphosphate + G00009 (R05976, EC 2.4.99.18). Catalysed by dolichyl-diphosphooligosaccharide---protein glycosyltransferase: 105773589, 105776856, 105782327, 105782692; dolichyl-diphosphooligosaccharide---protein glycosyltransferase subunit 1 (ribophorin I): 105770948, 105778049, 105783358, 105793864; dolichyl-diphosphooligosaccharide---protein glycosyltransferase subunit 2 (ribophorin II): 105798142; dolichyl-diphosphooligosaccharide---protein glycosyltransferase subunit DAD1/OST2: 105764978, 105789384; dolichyl-diphosphooligosaccharide---protein glycosyltransferase subunit DDOST/WBP1: 105780471, 105783375.
* ADP + Orthophosphate <=> ATP + H2O. ATP + H2O <=> ADP + Orthophosphate (R00086, EC 3.6.1.15, 3.6.1.5). Catalysed by apyrase: 105764516, 105782617; nucleoside-triphosphatase: 105800632; apyrase: 105783326, 105804542.
* Plastoquinol + Oxidized plastocyanin => Plastoquinone + Reduced plastocyanin. Plastoquinol + 2 Oxidized plastocyanin + 2 H+ <=> Plastoquinone + 2 Reduced plastocyanin + 4 H+ (R03817, EC 7.1.1.6). Catalysed by cytochrome b6-f complex iron-sulfur subunit: 105794918.
* Plastoquinone + H2O => Plastoquinol + Oxygen. 2 H2O + 2 Plastoquinone + 4 hn <=> Oxygen + 2 Plastoquinol (R09503, EC 1.10.3.9). Catalysed by photosystem II P680 reaction center D1 protein: psbA (11538581), 128035952; photosystem II P680 reaction center D2 protein: psbD (11538483).
* Reduced plastocyanin + Oxidized ferredoxin => Oxidized plastocyanin + Reduced ferredoxin. Reduced plastocyanin + Oxidized ferredoxin + hn <=> Oxidized plastocyanin + Reduced ferredoxin (R09542, EC 1.97.1.12). Catalysed by photosystem I P700 chlorophyll a apoprotein A1: psaA (11538486), 128035962; photosystem I P700 chlorophyll a apoprotein A2: psaB (11538554), 128038531, 128038824; photosystem I iron-sulfur center: psaC (11538578).
* D-Ribose 5-phosphate + D-Glyceraldehyde 3-phosphate + L-Glutamine <=> Pyridoxal phosphate. D-Ribose 5-phosphate + D-Glyceraldehyde 3-phosphate + L-Glutamine <=> Pyridoxal phosphate + L-Glutamate + 3 H2O + Orthophosphate (R10089, EC 4.3.3.6). Catalysed by pyridoxal 5'-phosphate synthase pdxS subunit: 105768809, 105776731, 105780038, 105786557, 105799951; pyridoxal 5'-phosphate synthase pdxT subunit: 105768688.
* L-Lysine <=> N6-(L-1,3-Dicarboxypropyl)-L-lysine. N6-(L-1,3-Dicarboxypropyl)-L-lysine + NADP+ + H2O <=> L-Lysine + 2-Oxoglutarate + NADPH + H+ (R00716, EC 1.5.1.8). Catalysed by alpha-aminoadipic semialdehyde synthase: 105772791.
* N6-(L-1,3-Dicarboxypropyl)-L-lysine <=> L-2-Aminoadipate 6-semialdehyde. N6-(L-1,3-Dicarboxypropyl)-L-lysine + NAD+ + H2O <=> L-Glutamate + L-2-Aminoadipate 6-semialdehyde + NADH + H+ (R02313, EC 1.5.1.9). Catalysed by alpha-aminoadipic semialdehyde synthase: 105772791.
* L-2-Aminoadipate 6-semialdehyde <=> L-2-Aminoadipate. L-2-Aminoadipate 6-semialdehyde + NAD+ + H2O <=> L-2-Aminoadipate + NADH + H+ (R03102, EC 1.2.1.31). Catalysed by aldehyde dehydrogenase family 7 member A1: 105773235.
* L-2-Aminoadipate 6-semialdehyde <=> L-2-Aminoadipate. L-2-Aminoadipate 6-semialdehyde + NADP+ + H2O <=> L-2-Aminoadipate + NADPH + H+ (R03103, EC 1.2.1.31). Catalysed by aldehyde dehydrogenase family 7 member A1: 105773235.
* 2-Oxoadipate <=> Glutaryl-CoA. 2-Oxoadipate + CoA + NAD+ <=> Glutaryl-CoA + CO2 + NADH + H+ (R01933, EC 1.2.1.-). Catalysed by dihydrolipoyl dehydrogenase: 105796931, 105798889, 105800709; 2-oxoglutarate dehydrogenase E2 component (dihydrolipoamide succinyltransferase): 105768465, 105772642, 105790235.
* Malonyl-[acyl-carrier protein] + Hexadecanoyl-[acp] <=> 3-Oxostearoyl-[acp]. Hexadecanoyl-[acp] + Malonyl-[acyl-carrier protein] <=> 3-Oxostearoyl-[acp] + Acyl-carrier protein + CO2 (R07762, EC 2.3.1.179). Catalysed by 3-oxoacyl-[acyl-carrier-protein] synthase II: 105769588, 105773094, 105774240, 105783126, 105791331, 105792949, 105797901, 105799024, 105803444.
* 3-Oxostearoyl-[acp] <=> (3R)-3-Hydroxyoctadecanoyl-[acyl-carrier protein]. 3-Oxostearoyl-[acp] + NADPH + H+ <=> (3R)-3-Hydroxyoctadecanoyl-[acyl-carrier protein] + NADP+ (R07763, EC 1.1.1.100). Catalysed by 3-oxoacyl-[acyl-carrier protein] reductase: 105764328, 105765902, 105794537, 105804751, 105804754.
* (3R)-3-Hydroxyoctadecanoyl-[acyl-carrier protein] <=> (2E)-Octadecenoyl-[acp]. (3R)-3-Hydroxyoctadecanoyl-[acyl-carrier protein] <=> (2E)-Octadecenoyl-[acp] + H2O (R07764, EC 2.3.1.-, 4.2.1.-). Catalysed by 3-hydroxyacyl-[acyl-carrier-protein] dehydratase: 105775970, 105787839.
* (2E)-Octadecenoyl-[acp] <=> Octadecanoyl-[acyl-carrier protein]. (2E)-Octadecenoyl-[acp] + NADH + H+ <=> Octadecanoyl-[acyl-carrier protein] + NAD+ (R07765, EC 1.3.1.9). Catalysed by enoyl-[acyl-carrier protein] reductase I: 105784067, 105790105, 105798751.
* Octadecanoyl-[acyl-carrier protein] <=> Octadecanoic acid. Octadecanoyl-[acyl-carrier protein] + H2O <=> Acyl-carrier protein + Octadecanoic acid (R08163, EC 3.1.2.14). Catalysed by fatty acyl-ACP thioesterase A: 105790501, 105792361, 105792362.
* Octanoyl-[acp] <=> Octanoic acid. Octanoyl-[acp] + H2O <=> Acyl-carrier protein + Octanoic acid (R08157, EC 3.1.2.21). Catalysed by fatty acyl-ACP thioesterase B: 105765848, 105771957, 105773608, 105781329, 105792884.
* Decanoyl-[acp] <=> Decanoic acid. Decanoyl-[acp] + H2O <=> Acyl-carrier protein + Decanoic acid (R08158, EC 3.1.2.21). Catalysed by fatty acyl-ACP thioesterase B: 105765848, 105771957, 105773608, 105781329, 105792884.
* Tetradecanoyl-[acp] <=> Tetradecanoic acid. Tetradecanoyl-[acp] + H2O <=> Acyl-carrier protein + Tetradecanoic acid (R08159, EC 3.1.2.14). Catalysed by fatty acyl-ACP thioesterase B: 105765848, 105771957, 105773608, 105781329, 105792884.
* Hexadecanoyl-[acp] <=> Hexadecanoic acid. Hexadecanoyl-[acp] + H2O <=> Acyl-carrier protein + Hexadecanoic acid (R01706, EC 3.1.2.14). Catalysed by fatty acyl-ACP thioesterase B: 105765848, 105771957, 105773608, 105781329, 105792884.
* Hexadecanoic acid <=> Palmitoyl-CoA. Palmitoyl-CoA + H2O <=> CoA + Hexadecanoic acid (R01274, EC 3.1.2.2, 3.1.2.22). Catalysed by acyl-coenzyme A thioesterase 1/2/4: 105802688; palmitoyl-protein thioesterase: 105763741, 105765081, 105791694.
* Palmitoyl-CoA + Retinol <=> CoA + Retinyl palmitate (R02367, EC 2.3.1.76). Catalysed by diacylglycerol O-acyltransferase 1: 105793287.
* Retinol <=> Retinal. Retinol + NAD+ <=> Retinal + NADH + H+ (R02124, EC 1.1.1.1). Catalysed by alcohol dehydrogenase: 105791293, 105792717; S-(hydroxymethyl)glutathione dehydrogenase / alcohol dehydrogenase: 105765953, 105771659, 105774009, 105775662, 105783931, 105787974, 105792028, 105798571.
* Links beta-Carotene and Zeaxanthin. beta-Carotene + 4 Reduced ferredoxin + 2 H+ + 2 Oxygen <=> Zeaxanthin + 4 Oxidized ferredoxin + 2 H2O (R09747, EC 1.14.15.24). Catalysed by beta-carotene 3-hydroxylase: 105765256, 105765515, 105800132.
* Links Retinol and Retinyl ester. Acyl-CoA + Retinol <=> CoA + Retinyl ester (R02366, EC 2.3.1.76). Catalysed by diacylglycerol O-acyltransferase 1: 105793287.
* 11-cis-Retinol <=> 11-cis-Retinyl palmitate. Palmitoyl-CoA + 11-cis-Retinol <=> CoA + 11-cis-Retinyl palmitate (R08381, EC 2.3.1.76). Catalysed by diacylglycerol O-acyltransferase 1: 105793287.
* Retinol <=> Retinal. Retinol + NADP+ <=> Retinal + NADPH + H+ (R08379, EC 1.1.1.300, 1.1.1.-). Catalysed by dehydrogenase/reductase SDR family member 4: 105768703, 105775016, 105778033.
* Hexadecanoic acid <=> 16-Hydroxypalmitate. Hexadecanoic acid + [Reduced NADPH---hemoprotein reductase] + Oxygen <=> 16-Hydroxypalmitate + [Oxidized NADPH---hemoprotein reductase] + H2O (R09451, EC 1.14.14.80, 1.14.-.-). Catalysed by fatty acid omega-hydroxylase: 105765232, 105791610, 105792235, 105802706; long-chain fatty acid omega-monooxygenase: 105764502.
* CoA <=> Acyl-carrier protein. CoA + Apo-[acyl-carrier protein] <=> Adenosine 3',5'-bisphosphate + Acyl-carrier protein (R01625, EC 2.7.8.-). Catalysed by 4'-phosphopantetheinyl transferase: 105786335, 105796419.
* Pantetheine 4'-phosphate <=> Dephospho-CoA. Dephospho-CoA + H2O <=> Pantetheine 4'-phosphate + AMP (R03036, EC 3.6.1.9). Catalysed by ectonucleotide pyrophosphatase/phosphodiesterase family member 1/3: 105769790, 105772775.
* Hexadecanoyl-[acp] <=> Hexadecenoyl-[acyl-carrier protein]. Hexadecanoyl-[acp] + 2 Reduced ferredoxin + Oxygen + 2 H+ <=> Hexadecenoyl-[acyl-carrier protein] + 2 Oxidized ferredoxin + 2 H2O (R08161, EC 1.14.19.2). Catalysed by acyl-[acyl-carrier protein] desaturase: 105766205, 105766211, 105770621, 105776604, 105776818, 105778627, 105788385, 105793956, 105794098.
* Hexadecenoyl-[acyl-carrier protein] <=> (9Z)-Hexadecenoic acid. Hexadecenoyl-[acyl-carrier protein] + H2O <=> Acyl-carrier protein + (9Z)-Hexadecenoic acid (R08162, EC 3.1.2.14). Catalysed by fatty acyl-ACP thioesterase A: 105790501, 105792361, 105792362.
* Acetyl-CoA <=> Malonyl-CoA. Malonyl-CoA <=> Acetyl-CoA + CO2 (R00233, EC 4.1.1.9). Catalysed by malonyl-CoA decarboxylase: 105776832.
* Malonyl-CoA <=> Very-long-chain 3-oxoacyl-CoA. Very-long-chain acyl-CoA + Malonyl-CoA <=> Very-long-chain 3-oxoacyl-CoA + CO2 + CoA (R10825, EC 2.3.1.199). Catalysed by 3-ketoacyl-CoA synthase: 105763956, 105767824, 105767937, 105769069, 105773004, 105773012, 105773018, 105773030, 105773267, 105774619, 105774963, 105777885, 105778000, 105778065, 105780861, 105782907, 105784862, 105786120, 105791025, 105791513, 105792878, 105793790, 105794738, 105795309, 105795517, 105798726, 105798781, 105800565, 105801762.
* Acetoacetyl-CoA <=> (S)-3-Hydroxybutanoyl-CoA. (S)-3-Hydroxybutanoyl-CoA + NADP+ <=> Acetoacetyl-CoA + NADPH + H+ (R01976, EC 1.1.1.157). Catalysed by 3-hydroxybutyryl-CoA dehydrogenase: 105778930.
* beta-Sitosterol <=> Stigmasterol. beta-Sitosterol + NADPH + H+ + Oxygen <=> Stigmasterol + NADP+ + 2 H2O (R07489, EC 1.14.19.41). Catalysed by sterol 22-desaturase: 105769297, 105769298, 105772027, 105774040.
* Episterol <=> 5,7,24(28)-Ergostatrienol. Episterol + 2 Ferrocytochrome b5 + Oxygen + 2 H+ <=> 5,7,24(28)-Ergostatrienol + 2 Ferricytochrome b5 + 2 H2O (R07505). Catalysed by Delta7-sterol 5-desaturase: 105788590.
* 24-Methylenecholesterol <=> 24-epi-Campesterol. 24-Methylenecholesterol + NADPH + H+ <=> 24-epi-Campesterol + NADP+ (R11096, EC 1.3.1.-). Catalysed by Delta24-sterol reductase: 105782452.
* 24-epi-Campesterol <=> Brassicasterol. 24-epi-Campesterol + NADPH + H+ + Oxygen <=> Brassicasterol + NADP+ + 2 H2O (R11097, EC 1.14.19.41). Catalysed by sterol 22-desaturase: 105769297, 105769298, 105772027, 105774040.
* Carnosine <=> beta-Alanyl-N(pi)-methyl-L-histidine. S-Adenosyl-L-methionine + Carnosine <=> S-Adenosyl-L-homocysteine + beta-Alanyl-N(pi)-methyl-L-histidine (R02144, EC 2.1.1.22). Catalysed by carnosine N-methyltransferase: 105789553.
* Methylmalonate <=> (R)-Methylmalonyl-CoA. Methylmalonate + CoA + ATP <=> (R)-Methylmalonyl-CoA + AMP + Diphosphate (R03383, EC 6.2.1.-). Catalysed by malonyl-CoA/methylmalonyl-CoA synthetase: 105776753.
* Propanoyl-CoA <=> 2-Methylacetoacetyl-CoA. Propanoyl-CoA + Acetyl-CoA <=> CoA + 2-Methylacetoacetyl-CoA (R00927, EC 2.3.1.16). Catalysed by acetyl-CoA acyltransferase 1: 105776793, 105798950, 105803268.
* Propanoyl-CoA <=> Enzyme N6-(S-propyldihydrolipoyl)lysine. Propanoyl-CoA + Enzyme N6-(dihydrolipoyl)lysine <=> CoA + Enzyme N6-(S-propyldihydrolipoyl)lysine (R10998, EC 2.3.1.168). Catalysed by 2-oxoisovalerate dehydrogenase E2 component (dihydrolipoyl transacylase): 105800734.
* L-Glutamate <=> L-Glutamine. L-Glutamine + H2O <=> L-Glutamate + Ammonia (R00256, EC 6.3.5.5). Catalysed by carbamoyl-phosphate synthase large subunit: 105778711; carbamoyl-phosphate synthase small subunit: 105788106, 105802301.
* 2-Oxoglutaramate <=> 2-Oxoglutarate. 2-Oxoglutaramate + H2O <=> 2-Oxoglutarate + Ammonia (R00269, EC 3.5.1.3). Catalysed by omega-amidase: 105770073, 105801911.
* 2-Oxoglutarate <=> L-Glutamate. 2 L-Glutamate + NAD+ <=> L-Glutamine + 2-Oxoglutarate + NADH + H+ (R00093, EC 1.4.1.14). Catalysed by glutamate synthase (NADH): 105765457.
* L-Glutamate <=> (S)-1-Pyrroline-5-carboxylate. (S)-1-Pyrroline-5-carboxylate + NAD+ + 2 H2O <=> L-Glutamate + NADH + H+ (R00707, EC 1.2.1.88). Catalysed by 1-pyrroline-5-carboxylate dehydrogenase: 105788395.
* 2-Oxoglutarate <=> L-Glutamate. L-Glutamate + NAD+ + H2O <=> 2-Oxoglutarate + Ammonia + NADH + H+ (R00243, EC 1.4.1.3). Catalysed by glutamate dehydrogenase (NAD(P)+): 105764862, 105765060, 105788568, 105792558, 105804769.
* Glyoxylate <=> Glycolate. Glycolate + NADP+ <=> Glyoxylate + NADPH + H+ (R00465, EC 1.1.1.79). Catalysed by glyoxylate/hydroxypyruvate reductase: 105767921, 105789174, 105789175, 105789177, 105797500, 128031884; glyoxylate/succinic semialdehyde reductase: 105776842, 105790362, 105803374.
